Pathway: DNA replication - Sphingobacterium sp. ML3W
KEGG pathway sht03030
Organism: Sphingobacterium sp. ML3W (Prokaryotes > Bacteria > Bacteroidota > Sphingobacterium)
Genes are placed on KEGG's reference pathway by orthology. The organism may not use every step.
Class: Genetic Information Processing > Replication and repair

## Genes
  KO02_09695: DNA polymerase III subunit epsilon [K02342; EC 2.7.7.7]
  KO02_22775: DNA polymerase III subunit epsilon [K02342; EC 2.7.7.7]
  KO02_12925: DNA polymerase III subunit alpha [K02337; EC 2.7.7.7]
  KO02_05070: DNA polymerase III subunit gamma/tau [K02343; EC 2.7.7.7]
  KO02_00915: DNA polymerase III subunit gamma/tau [K02341; EC 2.7.7.7]
  KO02_07300: DNA polymerase III subunit delta [K02340; EC 2.7.7.7]
  KO02_00920: DNA polymerase III subunit beta [K02338; EC 2.7.7.7]
  KO02_07810: DNA helicase [K02314; EC 5.6.2.3]
  KO02_01850: DNA primase [K02316; EC 2.7.7.101]
  KO02_00470: single-stranded DNA-binding protein [K03111]
  KO02_02025: single-stranded DNA-binding protein [K03111]
  KO02_02220: single-stranded DNA-binding protein [K03111]
  KO02_14845: single-stranded DNA-binding protein [K03111]
  KO02_18265: single-stranded DNA-binding protein [K03111]
  KO02_09705: ribonuclease HI [K03469; EC 3.1.26.4]
  KO02_23295: ribonuclease HII [K03470; EC 3.1.26.4]
  KO02_23360: DNA polymerase I [K02335; EC 2.7.7.7]
  KO02_07165: DNA ligase [K01972; EC 6.5.1.2]
